Cardiolipin Biosynthesis CL(8:0/12:0/16:0/17:0) (SMP0304993)

Organism: Mus musculus
Category: Metabolite Pathway / Metabolic

Summary:
Cardiolipin (CL) is an important component of the inner mitochondrial membrane where it constitutes about 20% of the total lipid composition. It is essential for the optimal function of numerous enzymes that are involved in mitochondrial energy metabolism (Wikipedia). Cardiolipin biosynthesis occurs mainly in the mitochondria, but there also exists an alternative synthesis route for CDP-diacylglycerol that takes place in the endoplasmic reticulum. This second route may supplement this pathway. All membrane-localized enzymes are coloured dark green in the image. First, dihydroxyacetone phosphate (or glycerone phosphate) from glycolysis is used by the cytosolic enzyme glycerol-3-phosphate dehydrogenase [NAD(+)] to synthesize sn-glycerol 3-phosphate. Second, the mitochondrial outer membrane enzyme glycerol-3-phosphate acyltransferase esterifies an acyl-group to the sn-1 position of sn-glycerol 3-phosphate to form 1-acyl-sn-glycerol 3-phosphate (lysophosphatidic acid or LPA). Third, the enzyme 1-acyl-sn-glycerol-3-phosphate acyltransferase converts LPA into phosphatidic acid (PA or 1,2-diacyl-sn-glycerol 3-phosphate) by esterifying an acyl-group to the sn-2 position of the glycerol backbone. PA is then transferred to the inner mitochondrial membrane to continue cardiolipin synthesis. Fourth, magnesium-dependent phosphatidate cytidylyltransferase catalyzes the conversion of PA into CDP-diacylglycerol. Fifth, CDP-diacylglycerol--glycerol-3-phosphate 3-phosphatidyltransferase synthesizes phosphatidylglycerophosphate (PGP). Sixth, phosphatidylglycerophosphatase and protein-tyrosine phosphatase dephosphorylates PGP to form phosphatidylglycerol (PG). Last, cardiolipin synthase catalyzes the synthesis of cardiolipin by transferring a phosphatidyl group from a second CDP-diacylglycerol to PG. It requires a divalent metal cation cofactor.

References:
PMID 3027100, PMID 3755721, PMID 3015943, PMID 1721057, PMID 16682971, PMID 16141072